# Cardiolipin Biosynthesis CL(14:0/18:3(6Z,9Z,12Z)/18:3(6Z,9Z,12Z)/18:3(9Z,12Z,15Z)) (SMP0083236, PW084254)

Organism: Caenorhabditis elegans
Category: Metabolite Pathway / Metabolic

## Steps
1. NADH + Dihydroxyacetone phosphate + Hydrogen Ion => NAD + Glycerol 3-phosphate; catalyst: Glycerol-3-phosphate dehydrogenase [NAD(+)], cytoplasmic (gpdh-2)
2. Tetradecanoyl-CoA + Glycerol 3-phosphate => Coenzyme A + LPA(14:0/0:0); catalyst: Probable glycerol-3-phosphate acyltransferase, mitochondrial (acl-6)
3. LPA(14:0/0:0) + gamma-Linolenoyl-CoA => Coenzyme A + PA(14:0/18:3(6Z,9Z,12Z)); catalyst: Putative 1-acyl-sn-glycerol-3-phosphate acyltransferase acl-1 (acl-1)
4. Transport: PA(14:0/18:3(6Z,9Z,12Z)) [Mitochondrial Outer Membrane] => PA(14:0/18:3(6Z,9Z,12Z)) [Mitochondrial Inner Membrane]
5. Cytidine triphosphate + PA(14:0/18:3(6Z,9Z,12Z)) => CDP-DG(14:0/18:3(6Z,9Z,12Z)) + Pyrophosphate; catalyst: Phosphatidate cytidylyltransferase (cdgs-1); EC 2.7.7.41
6. CDP-DG(14:0/18:3(6Z,9Z,12Z)) + Glycerol 3-phosphate => Cytidine monophosphate + PGP(14:0/18:3(6Z,9Z,12Z)); catalyst: CDP-diacylglycerol--glycerol-3-phosphate 3-phosphatidyltransferase (pgs-1); EC 2.7.8.5
7. PGP(14:0/18:3(6Z,9Z,12Z)) + Water => PG(14:0/18:3(6Z,9Z,12Z)) + Phosphate; catalyst: Uncharacterized protein (F13D11.3)
8. CDP-DG(18:3(6Z,9Z,12Z)/18:3(9Z,12Z,15Z)) + PG(14:0/18:3(6Z,9Z,12Z)) => Cytidine monophosphate + CL(14:0/18:3(6Z,9Z,12Z)/18:3(6Z,9Z,12Z)/18:3(9Z,12Z,15Z)); catalyst: Probable cardiolipin synthase (CMP-forming) (crls-1)

## Linked pathways
Glycolysis via Dihydroxyacetone phosphate

## Proteins
Probable glycerol-3-phosphate dehydrogenase 2 (gpdh-2, P34517); Probable cardiolipin synthase (CMP-forming) (crls-1, O01916); Uncharacterized protein (F13D11.3, Q19388); CDP-diacylglycerol--glycerol-3-phosphate 3-phosphatidyltransferase (pgs-1, Q9BL79); Phosphatidate cytidylyltransferase (cdgs-1, P53439); Putative 1-acyl-sn-glycerol-3-phosphate acyltransferase acl-1 (acl-1, Q93841); Probable glycerol-3-phosphate acyltransferase, mitochondrial (acl-6, Q22949)

## Metabolites
CDP-DG(14:0/18:3(6Z,9Z,12Z)); CDP-DG(18:3(6Z,9Z,12Z)/18:3(9Z,12Z,15Z)); CL(14:0/18:3(6Z,9Z,12Z)/18:3(6Z,9Z,12Z)/18:3(9Z,12Z,15Z)); Coenzyme A; Cytidine monophosphate; Cytidine triphosphate; Dihydroxyacetone phosphate; Glycerol 3-phosphate; Hydrogen Ion; LPA(14:0/0:0); NAD; NADH; PA(14:0/18:3(6Z,9Z,12Z)); PG(14:0/18:3(6Z,9Z,12Z)); PGP(14:0/18:3(6Z,9Z,12Z)); Phosphate; Pyrophosphate; Tetradecanoyl-CoA; Water; gamma-Linolenoyl-CoA

## Summary
Cardiolipin (CL) is an important component of the inner mitochondrial membrane where it constitutes about 20% of the total lipid composition. It is essential for the optimal function of numerous enzymes that are involved in mitochondrial energy metabolism (Wikipedia). Cardiolipin biosynthesis occurs mainly in the mitochondria, but there also exists an alternative synthesis route for CDP-diacylglycerol that takes place in the endoplasmic reticulum. This second route may supplement this pathway. All membrane-localized enzymes are coloured dark green in the image. First, dihydroxyacetone phosphate (or glycerone phosphate) from glycolysis is used by the cytosolic enzyme glycerol-3-phosphate dehydrogenase [NAD(+)] to synthesize sn-glycerol 3-phosphate. Second, the mitochondrial outer membrane enzyme glycerol-3-phosphate acyltransferase esterifies an acyl-group to the sn-1 position of sn-glycerol 3-phosphate to form 1-acyl-sn-glycerol 3-phosphate (lysophosphatidic acid or LPA). Third, the enzyme 1-acyl-sn-glycerol-3-phosphate acyltransferase converts LPA into phosphatidic acid (PA or 1,2-diacyl-sn-glycerol 3-phosphate) by esterifying an acyl-group to the sn-2 position of the glycerol backbone. PA is then transferred to the inner mitochondrial membrane to continue cardiolipin synthesis. Fourth, magnesium-dependent phosphatidate cytidylyltransferase catalyzes the conversion of PA into CDP-diacylglycerol. Fifth, CDP-diacylglycerol--glycerol-3-phosphate 3-phosphatidyltransferase synthesizes phosphatidylglycerophosphate (PGP). Sixth, phosphatidylglycerophosphatase and protein-tyrosine phosphatase dephosphorylates PGP to form phosphatidylglycerol (PG). Last, cardiolipin synthase catalyzes the synthesis of cardiolipin by transferring a phosphatidyl group from a second CDP-diacylglycerol to PG.

## References
PMID 22409430, PMID 28978773, PMID 26121959, PMID 7906398, PMID 9851916, PMID 24449268